One subsystem of Lactobacillus helveticus DPC 4571 (Tjmoutinho/Lactobacillus), a genome-scale metabolic model of Lactobacillus helveticus DPC 4571: 18 reactions and 4 genes.
The model file names no subsystems; reactions are grouped by the subsystem or pathway that their identifiers have in BiGG, VMH, KEGG or MetaCyc, so a group may be only a fragment of its pathway.

1. Dodecanoyl-[acyl-carrier protein]:malonyl-CoA C-acyltransferase(decarboxylating, oxoacyl- and enoyl-reducing), EC 1.3.1.9, 2.3.1.86
   NADH + 2 H+ + (2E)-Dodecenoyl-[acp] → NAD + Dodecanoyl-ACP  (cytosol)
   Genes: 405566_._6_._peg_._2037

2. dodecanoyl-[acyl-carrier-protein]:malonyl-[acyl-carrier-protein] C-acyltransferase (decarboxylating), EC 2.3.1.179, 2.3.1.180, 2.3.1.41
   Dodecanoyl-ACP + Malonyl-acyl-carrierprotein- → CO2 + 3-oxotetradecanoyl-acp + ACP  (cytosol)
   Genes: 405566_._6_._peg_._2043 and 405566_._6_._peg_._2047

3. [Acyl-carrier-protein] acetyltransferase
   CoA + H+ + hexadecanoyl-acp ⇌ Palmitoyl-CoA + ACP  (cytosol)
   Genes: 405566_._6_._peg_._2045

4. Malonyl-CoA:[acyl-carrier-protein] S-malonyltransferase, EC 2.3.1.39, 2.3.1.85, 2.3.1.86
   H+ + Malonyl-CoA + ACP ⇌ CoA + Malonyl-acyl-carrierprotein-  (cytosol)
   Genes: 405566_._6_._peg_._2045

5. butyryl-[acyl-carrier protein]:malonyl-[acyl-carrier-protein] C-acyltransferase (decarboxylating), EC 2.3.1.179, 2.3.1.180, 2.3.1.41
   Butyryl-ACP + Malonyl-acyl-carrierprotein- → CO2 + 3-Oxohexanoyl-[acp] + ACP  (cytosol)
   Genes: 405566_._6_._peg_._2043 and 405566_._6_._peg_._2047

6. acetyl-CoA:[acyl-carrier-protein] S-acetyltransferase, EC 2.3.1.179, 2.3.1.180, 2.3.1.38
   Acetyl-CoA + ACP ⇌ CoA + Acetyl-ACP  (cytosol)
   Genes: 405566_._6_._peg_._2043 and 405566_._6_._peg_._2047

7. Acyl-[acyl-carrier-protein]:malonyl-[acyl-carrier-protein] C-acyltransferase (decarboxylating), EC 2.3.1.179, 2.3.1.180, 2.3.1.41
   Malonyl-acyl-carrierprotein- + Acetyl-ACP → CO2 + Acetoacetyl-ACP + ACP  (cytosol)
   Genes: 405566_._6_._peg_._2043 and 405566_._6_._peg_._2047

8. hexanoyl-[acyl-carrier protein]:malonyl-[acyl-carrier-protein] C-acyltransferase (decarboxylating), EC 2.3.1.179, 2.3.1.180, 2.3.1.41
   H+ + Hexanoyl-ACP + Malonyl-acyl-carrierprotein- → CO2 + 3-oxooctanoyl-acp + ACP  (cytosol)
   Genes: 405566_._6_._peg_._2043 and 405566_._6_._peg_._2047

9. Decanoyl-[acyl-carrier protein]:malonyl-[acyl-carrier-protein] C-acyltransferase (decarboxylating), EC 2.3.1.179, 2.3.1.180, 2.3.1.41
   Decanoyl-ACP + Malonyl-acyl-carrierprotein- → CO2 + 3-oxododecanoyl-acp + ACP  (cytosol)
   Genes: 405566_._6_._peg_._2043 and 405566_._6_._peg_._2047

10. Tetradecanoyl-[acyl-carrier protein]:malonyl-[acyl-carrier-protein] C-acyltransferase (decarboxylating), EC 2.3.1.179, 2.3.1.180, 2.3.1.41
   Myristoyl-ACP + Malonyl-acyl-carrierprotein- → CO2 + 3-oxohexadecanoyl-acp + ACP  (cytosol)
   Genes: 405566_._6_._peg_._2043 and 405566_._6_._peg_._2047

11. Octanoyl-[acyl-carrier protein]:malonyl-[acyl-carrier-protein] C-acyltransferase (decarboxylating), EC 2.3.1.179, 2.3.1.180, 2.3.1.41
   Octanoyl-ACP + Malonyl-acyl-carrierprotein- → CO2 + 3-oxodecanoyl-acp + ACP  (cytosol)
   Genes: 405566_._6_._peg_._2043 and 405566_._6_._peg_._2047

12. Decanoyl-[acyl-carrier protein]:malonyl-CoA C-acyltransferase(decarboxylating, oxoacyl- and enoyl-reducing), EC 1.3.1.9, 2.3.1.86
   NADH + 2 H+ + (2E)-Decenoyl-[acp] → NAD + Decanoyl-ACP  (cytosol)
   Genes: 405566_._6_._peg_._2037

13. Butyryl-[acyl-carrier protein]:malonyl-CoA C-acyltransferase(decarboxylating, oxoacyl- and enoyl-reducing), EC 1.3.1.9, 2.3.1.86
   NADH + 2 H+ + But-2-enoyl-[acyl-carrier protein] → NAD + Butyryl-ACP  (cytosol)
   Genes: 405566_._6_._peg_._2037

14. rxn07579, EC 1.3.1.-, 1.3.1.9
   NADH + H+ + (2E)-Octadecenoyl-[acp] ⇌ NAD + Stearoyl-[acyl-carrier protein]  (cytosol)
   Genes: 405566_._6_._peg_._2037

15. Octanoyl-[acyl-carrier protein]:malonyl-CoA C-acyltransferase(decarboxylating, oxoacyl- and enoyl-reducing), EC 1.3.1.9, 2.3.1.86
   NADH + H+ + (2E)-Octenoyl-[acp] → NAD + Octanoyl-ACP  (cytosol)
   Genes: 405566_._6_._peg_._2037

16. Hexadecanoyl-[acyl-carrier protein]:malonyl-CoA C-acyltransferase(decarboxylating, oxoacyl- and enoyl-reducing), EC 1.3.1.9, 2.3.1.86
   NADH + H+ + (2E)-Hexadecenoyl-[acp] → NAD + hexadecanoyl-acp  (cytosol)
   Genes: 405566_._6_._peg_._2037

17. Tetradecanoyl-[acyl-carrier protein]:malonyl-CoA C-acyltransferase(decarboxylating, oxoacyl- and enoyl-reducing), EC 1.3.1.9, 2.3.1.86
   NADH + 2 H+ + (2E)-Tetradecenoyl-[acp] → NAD + Myristoyl-ACP  (cytosol)
   Genes: 405566_._6_._peg_._2037

18. Hexanoyl-[acyl-carrier protein]:malonyl-CoA C-acyltransferase(decarboxylating, oxoacyl- and enoyl-reducing), EC 1.3.1.9, 2.3.1.86
   NADH + H+ + (2E)-Hexenoyl-[acp] → NAD + Hexanoyl-ACP  (cytosol)
   Genes: 405566_._6_._peg_._2037

Genes: 405566_._6_._peg_._2043, 405566_._6_._peg_._2047, 405566_._6_._peg_._2037, 405566_._6_._peg_._2045

Subsystem: Fatty acid biosynthesis